1357994.3 (emmamglass/Bacterial_Pathogens_GENRE_Database): Histidine metabolism
Organism: Campylobacter jejuni subsp. jejuni 00-2425
10 reactions and 13 genes.
The model file names no subsystems; reactions are grouped by the subsystem or pathway that their identifiers have in BiGG, VMH, KEGG or MetaCyc, so a group may be only a fragment of its pathway.
Gene identifiers with a prefix, such as cje:Cj1597, appear to be sequence matches in KEGG and can belong to other species.

1. Phosphoribosyladenosine Triphosphate:Pyrophosphate Phosphoribosyltransferase (rxn19213_c), EC 2.4.2.17
   ATP + PRPP → Phosphoribosyl-ATP + PPi + H+  (cytosol)
   Genes: cje:Cj1597

2. Phosphoribosyl-Atp Pyrophosphatase (rxn19898_c), EC 3.6.1.31
   H2O + Phosphoribosyl-ATP → Phosphoribosyl-AMP + PPi + 2 H+  (cytosol)
   Genes: cje:Cj1604

3. 1-(5-phospho-D-ribosyl)-AMP 1,6-hydrolase (rxn30697_c), EC 3.5.4.19
   H2O + Phosphoribosyl-AMP ⇌ phosphoribosylformiminoaicar-phosphate  (cytosol)
   Genes: cje:Cj1604

4. 1-(5-Phosphoribosyl)-5-[(5-Phosphoribosylamino)Methylideneamino]Imidazole-4-Carboxamide Ketol-Isomerase (rxn20608_c), EC 5.3.1.16
   phosphoribosylformiminoaicar-phosphate ⇌ phosphoribulosylformimino-AICAR-phosphate  (cytosol)
   Genes: cje:Cj1601

5. GLUTAMIDOTRANS-RXN (rxn19830_c), EC 2.4.2.-, 4.1.3.-, 4.3.2.10
   phosphoribulosylformimino-AICAR-phosphate + L-Glutamine → D-erythro-imidazol-glycerol-phosphate + AICAR + L-Glutamate + H+  (cytosol)
   Genes: cje:Cj1603 or cje:Cj1314c or cjp:A911_06395 or cje:Cj1600 or rsy:RSUY_05230

6. 5-Amino-2-oxopentanoate:2-oxoglutarate aminotransferase (rxn38148_c), EC 2.6.1.9
   imidazole acetol-phosphate + L-Glutamate ⇌ L-histidinol-phosphate + 2-Oxoglutarate  (cytosol)
   Genes: cje:Cj0317 or cje:Cj1437c

7. HISTIDPHOS-RXN (rxn30698_c), EC 3.1.3.15
   H2O + L-histidinol-phosphate → Phosphate + L-Histidinol  (cytosol)
   Genes: cje:Cj1599

8. Histidinol dehydrogenase (rxn19896_c), EC 1.1.1.23
   L-Histidinol + NAD ⇌ NADH + H+ + L-Histidinal  (cytosol)
   Genes: tpi:TREPR_3204 or cje:Cj1598

9. Histidinal dehydrogenase (rxn19892_c), EC 1.1.1.23
   L-Histidinal + H2O + NAD ⇌ L-Histidine + NADH + 2 H+  (cytosol)
   Genes: tpi:TREPR_3204 or cje:Cj1598

10. D-erythro-1-(Imidazol-4-yl)glycerol 3-phosphate hydro-lyase (rxn30708_c), EC 4.2.1.19
   D-erythro-imidazol-glycerol-phosphate → H2O + imidazole acetol-phosphate  (cytosol)
   Genes: cje:Cj1599